Pentose phosphate pathway in an organism or community that the file does not name
Subsystem of NbombycisCQ1 (maureencarey/paradigm), a genome-scale metabolic model of an organism or community that the file does not name. It holds 10 reactions and 11 genes.
The model file names no subsystems; reactions are grouped by the subsystem or pathway that their identifiers have in BiGG, VMH, KEGG or MetaCyc, so a group may be only a fragment of its pathway.

reaction | equation | compartment | EC | gene rule | PMID
RPI: Ribose-5-phosphate isomerase | Alpha-D-Ribose 5-phosphate → D-Ribulose 5-phosphate | cytoplasm | 5.3.1.6 | NBO_54g0011-t26_1-p1 | -
RPE: Ribulose 5-phosphate 3-epimerase | D-Ribulose 5-phosphate → D-Xylulose 5-phosphate | cytoplasm | 5.1.3.1 | NBO_66g0007-t26_1-p1 | -
TKT1: Transketolase | Alpha-D-Ribose 5-phosphate + D-Xylulose 5-phosphate → Glyceraldehyde 3-phosphate + Sedoheptulose 7-phosphate | cytoplasm | 2.2.1.1 | NBO_591g0001-t26_1-p1 | -
PFK_3: Phosphofructokinase (s7p) | ATP + Sedoheptulose 7-phosphate → ADP + H+ + Sedoheptulose 1,7-bisphosphate | cytoplasm | 2.7.1.11 | (NBO_54g0015-t26_1-p1 and NBO_54g0015-t26_1-p1) or NBO_1060gi001-t26_1-p1 or NBO_54g0015-t26_1-p1 | -
TKT2: Transketolase | D-Erythrose 4-phosphate + D-Xylulose 5-phosphate → D-Fructose 6-phosphate + Glyceraldehyde 3-phosphate | cytoplasm | 2.2.1.1 | NBO_591g0001-t26_1-p1 | -
RPEc: Ribulose 5-Phosphate 3-Epimerase | 2 D-Ribulose 5-phosphate → 2 D-Xylulose 5-phosphate | cytoplasm | - | - | -
G6PDH2r: Glucose 6-phosphate dehydrogenase | D-Glucose 6-phosphate + NADP+ → 6-phospho-D-glucono-1,5-lactone + H+ + NADPH | cytoplasm | 1.1.1.363, 1.1.1.49 | NBO_1239g0002-t26_1-p1 or NBO_3g0010-t26_1-p1 | -
PGL: 6-phosphogluconolactonase | 6-phospho-D-glucono-1,5-lactone + H2O → 6-Phospho-D-gluconate + H+ | cytoplasm | 3.1.1.31 | NBO_19g0023 or NBO_1300g0004 or NBO_1304g0002 | -
GND: Phosphogluconate dehydrogenase | 6-Phospho-D-gluconate + NADP+ → CO2 + NADPH + D-Ribulose 5-phosphate | cytoplasm | 1.1.1.351, 1.1.1.44 | NBO_72g0012-t26_1-p1 | -
PGLc: 6-Phosphogluconolactonase | 3 6-phospho-D-glucono-1,5-lactone + 3 H2O → 3 6-Phospho-D-gluconate + 3 H+ | cytoplasm | - | - | -

Genes: NBO_54g0011-t26_1-p1, NBO_591g0001-t26_1-p1, NBO_1239g0002-t26_1-p1, NBO_3g0010-t26_1-p1, NBO_72g0012-t26_1-p1, NBO_54g0015-t26_1-p1, NBO_1060gi001-t26_1-p1, NBO_66g0007-t26_1-p1, NBO_19g0023, NBO_1300g0004, NBO_1304g0002